Nucleotide Metabolism in Bacillus subtilis
Subsystem of Bacillus subtilis (jmcamza/biotech-strains-gems), a genome-scale metabolic model of Bacillus subtilis. It holds 4 reactions and 4 genes.
The model file names no subsystems; reactions are grouped by the subsystem or pathway that their identifiers have in BiGG, VMH, KEGG or MetaCyc, so a group may be only a fragment of its pathway.

reaction | equation | compartment | EC | gene rule | PMID
ADK2: Adenylate kinase (Inorganic triphosphate) | AMP + Inorganic triphosphate <-> ADP + Diphosphate | cytosol | 2.7.4.3 | WP_014469622.1 | -
CMPDAi: CMP deaminase | CMP + H+ + H2O -> Ammonium + UMP | cytosol | 3.5.4.12 | WP_014470700.1 | -
CTPS1: CTP synthase  NH3 | ATP + Ammonium + UTP -> ADP + CTP + 2 H+ + Phosphate | cytosol | 6.3.4.2 | WP_013353934.1 | -
MCSNAH: 5-Methylcytosine aminohydrolase | H+ + H2O + 5-Methylcytosine <-> Ammonium + Thymine | cytosol | 3.5.4.1 | WP_013350737.1 | -